E. coli iJR904 (bioasp/meneco-pp): Transport, Inner Membrane
Organism: an organism or community that the file does not name
193 reactions.
The model file names no subsystems; reactions are grouped by the subsystem or pathway that their identifiers have in BiGG, VMH, KEGG or MetaCyc, so a group may be only a fragment of its pathway.

- 1,2-Diacyl-sn-glycerol (ditetradecanoyl, n-C14:0) [periplasm] → 1,2-Diacyl-sn-glycerol (ditetradecanoyl, n-C14:0) [cytosol]. 1,2 diacylglycerol transport via flipping (periplasm to cytoplasm, n-C14:0), no gene assigned.
- 1,2-Diacyl-sn-glycerol (dihexadecanoyl, n-C16:0) [periplasm] → 1,2-Diacyl-sn-glycerol (dihexadecanoyl, n-C16:0) [cytosol]. 1,2 diacylglycerol transport via flipping (periplasm to cytoplasm, n-C16:0), no gene assigned.
- 1,2-Diacyl-sn-glycerol (dihexadec-9-enoyl, n-C16:1) [periplasm] → 1,2-Diacyl-sn-glycerol (dihexadec-9-enoyl, n-C16:1) [cytosol]. 1,2 diacylglycerol transport via flipping (periplasm to cytoplasm, n-C16:1), no gene assigned.
- 1,2-Diacyl-sn-glycerol (dioctadec-11-enoyl, n-C18:1) [periplasm] → 1,2-Diacyl-sn-glycerol (dioctadec-11-enoyl, n-C18:1) [cytosol]. 1,2 diacylglycerol transport via flipping (periplasm to cytoplasm, n-C18:1), no gene assigned.
- (R)-Propane-1,2-diol [periplasm] ⇌ (R)-Propane-1,2-diol [cytosol]. (R)-Propane-1,2-diol facilitated transport (periplasm), no gene assigned.
- (S)-Propane-1,2-diol [periplasm] ⇌ (S)-Propane-1,2-diol [cytosol]. (S)-Propane-1,2-diol facilitated transport (periplasm), no gene assigned.
- 1,4-alpha-D-glucan [periplasm] + ATP C10H12N5O13P3 [cytosol] + H2O [cytosol] → ADP C10H12N5O10P2 [cytosol] + H+ [cytosol] + Phosphate [cytosol] + 1,4-alpha-D-glucan [cytosol]. 1,4-alpha-D-glucan transport via ABC system (periplasm), no gene assigned.
- 2,3-diaminopropionate [periplasm] + H+ [periplasm] → H+ [cytosol] + 2,3-diaminopropionate [cytosol]. 2,3-diaminopropionate transport in via proton symport, no gene assigned.
- 2-dodecanoyl-sn-glycerol 3-phosphate [periplasm] → 2-dodecanoyl-sn-glycerol 3-phosphate [cytosol]. 2-Acyl-sn-glycero-3-phosphatidate (n-C12:0) transporter via facilitated diffusion (periplasm), no gene assigned.
- 2-tetradecanoyl-sn-glycerol 3-phosphate [periplasm] → 2-tetradecanoyl-sn-glycerol 3-phosphate [cytosol]. 2-Acyl-sn-glycero-3-phosphatidate (n-C14:0) transporter via facilitated diffusion (periplasm), no gene assigned.
- 2-tetradec-7-enoyl-sn-glycerol 3-phosphate [periplasm] → 2-tetradec-7-enoyl-sn-glycerol 3-phosphate [cytosol]. 2-Acyl-sn-glycero-3-phosphatidate (n-C14:1) transporter via facilitated diffusion (periplasm), no gene assigned.
- 2-hexadec-9-enoyl-sn-glycerol 3-phosphate [periplasm] → 2-hexadec-9-enoyl-sn-glycerol 3-phosphate [cytosol]. 2-Acyl-sn-glycero-3-phosphatidate (n-C16:1) transporter via facilitated diffusion (periplasm), no gene assigned.
- 2-Acyl-sn-glycero-3-phosphoethanolamine (n-C14:0) [periplasm] → 2-Acyl-sn-glycero-3-phosphoethanolamine (n-C14:0) [cytosol]. 2-Acyl-sn-glycero-3-phosphoethanolamine (n-C14:0) transporter via facilitated diffusion (periplasm), no gene assigned.
- 2-Acyl-sn-glycero-3-phosphoethanolamine (n-C14:1) [periplasm] → 2-Acyl-sn-glycero-3-phosphoethanolamine (n-C14:1) [cytosol]. 2-Acyl-sn-glycero-3-phosphoethanolamine (n-C14:1) transporter via facilitated diffusion (periplasm), no gene assigned.
- 2-Acyl-sn-glycero-3-phosphoethanolamine (n-C16:0) [periplasm] → 2-Acyl-sn-glycero-3-phosphoethanolamine (n-C16:0) [cytosol]. 2-Acyl-sn-glycero-3-phosphoethanolamine (n-C16:0) transporter via facilitated diffusion (periplasm), no gene assigned.
- 2-Acyl-sn-glycero-3-phosphoglycerol (n-C14:0) [periplasm] → 2-Acyl-sn-glycero-3-phosphoglycerol (n-C14:0) [cytosol]. 2-Acyl-sn-glycero-3-phosphoglycerol (n-C14:0) transporter via facilitated diffusion (periplasm), no gene assigned.
- 2-Acyl-sn-glycero-3-phosphoglycerol (n-C14:1) [periplasm] → 2-Acyl-sn-glycero-3-phosphoglycerol (n-C14:1) [cytosol]. 2-Acyl-sn-glycero-3-phosphoglycerol (n-C14:1) transporter via facilitated diffusion (periplasm), no gene assigned.
- 2-Acyl-sn-glycero-3-phosphoglycerol (n-C16:0) [periplasm] → 2-Acyl-sn-glycero-3-phosphoglycerol (n-C16:0) [cytosol]. 2-Acyl-sn-glycero-3-phosphoglycerol (n-C16:0) transporter via facilitated diffusion (periplasm), no gene assigned.
- 2-Acyl-sn-glycero-3-phosphoglycerol (n-C18:0) [periplasm] → 2-Acyl-sn-glycero-3-phosphoglycerol (n-C18:0) [cytosol]. 2-Acyl-sn-glycero-3-phosphoglycerol (n-C18:0) transporter via facilitated diffusion (periplasm), no gene assigned.
- 2-Acyl-sn-glycero-3-phosphoglycerol (n-C18:1) [periplasm] → 2-Acyl-sn-glycero-3-phosphoglycerol (n-C18:1) [cytosol]. 2-Acyl-sn-glycero-3-phosphoglycerol (n-C18:1) transporter via facilitated diffusion (periplasm), no gene assigned.
- Acetaldehyde [periplasm] ⇌ Acetaldehyde [cytosol]. Acetaldehyde reversible transport (periplasm), no gene assigned.
- Acetate [periplasm] + H+ [periplasm] ⇌ Acetate [cytosol] + H+ [cytosol]. Acetate reversible transport via proton symport (periplasm), no gene assigned.
- Acetate [periplasm] + Sodium [periplasm] → Acetate [cytosol] + Sodium [cytosol]. Na+/Acetate symport (periplasm), no gene assigned.
- Adenine [periplasm] + H+ [periplasm] ⇌ H+ [cytosol] + Adenine [cytosol]. Adenine transport via proton symport (reversible) (periplasm), no gene assigned.
- Adenosine [periplasm] + H+ [periplasm] → H+ [cytosol] + Adenosine [cytosol]. Adenosine transport in via proton symport (periplasm), no gene assigned.
- Adenosylcobalamin [periplasm] + ATP C10H12N5O13P3 [cytosol] + H2O [cytosol] → ADP C10H12N5O10P2 [cytosol] + H+ [cytosol] + Adenosylcobalamin [cytosol] + Phosphate [cytosol]. Adenosylcobalamin transport via ABC system (periplasm), no gene assigned.
- D-Alanyl-D-alanine [periplasm] + ATP C10H12N5O13P3 [cytosol] + H2O [cytosol] → ADP C10H12N5O10P2 [cytosol] + H+ [cytosol] + D-Alanyl-D-alanine [cytosol] + Phosphate [cytosol]. D-alanyl-D-alanine (DalaDala) transport via ABC system (periplasm), no gene assigned.
- ala-L [periplasm] + H+ [periplasm] → H+ [cytosol] + ala-L [cytosol]. L-alanine transport in via proton symport (periplasm), no gene assigned.
- ala-L [periplasm] + Sodium [periplasm] → ala-L [cytosol] + Sodium [cytosol]. L-alanine transport in via sodium symport (periplasm), no gene assigned.
- Allantoin [periplasm] + H+ [periplasm] ⇌ H+ [cytosol] + Allantoin [cytosol]. Allantoin transport in via proton symport (periplasm), no gene assigned.
- all-D [periplasm] + ATP C10H12N5O13P3 [cytosol] + H2O [cytosol] → ADP C10H12N5O10P2 [cytosol] + H+ [cytosol] + all-D [cytosol] + Phosphate [cytosol]. D-allose transport via ABC system (periplasm), no gene assigned.
- arbtn-fe3 [periplasm] + ATP C10H12N5O13P3 [cytosol] + H2O [cytosol] → ADP C10H12N5O10P2 [cytosol] + H+ [cytosol] + arbtn-fe3 [cytosol] + Phosphate [cytosol]. Aerobactin transport via ABC system (periplasm), no gene assigned.
- arab-L [periplasm] + H+ [periplasm] ⇌ H+ [cytosol] + arab-L [cytosol]. L-arabinose transport via proton symport (periplasm), no gene assigned.
- arg-L [periplasm] + ATP C10H12N5O13P3 [cytosol] + H2O [cytosol] → ADP C10H12N5O10P2 [cytosol] + H+ [cytosol] + arg-L [cytosol] + Phosphate [cytosol]. L-arginine transport via ABC system (periplasm) (EC 3.6.3.21), no gene assigned.
- ascb-L [periplasm] + Phosphoenolpyruvate [cytosol] → Pyruvate [cytosol] + L-ascorbate-6-phosphate [cytosol]. L-ascorbate transport via PEP:Pyr PTS (periplasm), no gene assigned.
- asn-L [periplasm] + ATP C10H12N5O13P3 [cytosol] + H2O [cytosol] → ADP C10H12N5O10P2 [cytosol] + H+ [cytosol] + Phosphate [cytosol] + asn-L [cytosol]. L-asparagine transport via ABC system (periplasm), no gene assigned.
- asn-L [periplasm] + H+ [periplasm] ⇌ H+ [cytosol] + asn-L [cytosol]. L-asparagine reversible transport via proton symport (periplasm), no gene assigned.
- Arsenite [cytosol] + ATP C10H12N5O13P3 [cytosol] + H2O [cytosol] → ADP C10H12N5O10P2 [cytosol] + H+ [cytosol] + Phosphate [cytosol] + Arsenite [periplasm]. Arsenite efflux via ATP hydrolysis (periplasm) (EC 3.6.3.16), no gene assigned.
- asp-L [periplasm] + 2 H+ [periplasm] → 2 H+ [cytosol] + asp-L [cytosol]. Aspartate transport via proton symport (2 H) (periplasm), no gene assigned.
- ala-B [periplasm] + H+ [periplasm] → H+ [cytosol] + ala-B [cytosol]. Beta-alanine transport in via proton symport (periplasm), no gene assigned.
- Butyrate (n-C4:0) [periplasm] + H+ [periplasm] ⇌ Butyrate (n-C4:0) [cytosol] + H+ [cytosol]. Butyrate transport via proton symport, reversible (periplasm), no gene assigned.
- ATP C10H12N5O13P3 [cytosol] + Cobinamide [periplasm] + H2O [cytosol] → ADP C10H12N5O10P2 [cytosol] + H+ [cytosol] + Cobinamide [cytosol] + Phosphate [cytosol]. Cobinamide transport via ABC system (uptake, periplasm) (EC 3.6.3.33), no gene assigned.
- ATP C10H12N5O13P3 [cytosol] + Cob(I)alamin [periplasm] + H2O [cytosol] → ADP C10H12N5O10P2 [cytosol] + H+ [cytosol] + Cob(I)alamin [cytosol] + Phosphate [cytosol]. Cob(1)alamin transport via ABC system (periplasm) (EC 3.6.3.33), no gene assigned.
- ATP C10H12N5O13P3 [cytosol] + Choline C5H14NO [periplasm] + H2O [cytosol] → Choline C5H14NO [cytosol] + ADP C10H12N5O10P2 [cytosol] + H+ [cytosol] + Phosphate [cytosol]. Choline transport via ABC system (periplasm), no gene assigned.
- Choline C5H14NO [periplasm] + H+ [periplasm] → Choline C5H14NO [cytosol] + H+ [cytosol]. Choline transport via proton symport (periplasm), no gene assigned.
- CO2 [periplasm] ⇌ CO2 [cytosol]. CO2 transporter via diffusion (periplasm), no gene assigned.
- crn-D [periplasm] + H+ [periplasm] ⇌ H+ [cytosol] + crn-D [cytosol]. D-carnitine outward transport (H+ antiport), no gene assigned.
- ATP C10H12N5O13P3 [cytosol] + L-Carnitine [periplasm] + H2O [cytosol] → ADP C10H12N5O10P2 [cytosol] + H+ [cytosol] + Phosphate [cytosol] + L-Carnitine [cytosol]. L-carnitine transport via ABC system (periplasm), no gene assigned.
- L-Carnitine [periplasm] + H+ [periplasm] ⇌ H+ [cytosol] + L-Carnitine [cytosol]. L-carnitine outward transport (H+ antiport), no gene assigned.
- Cytosine [periplasm] + H+ [periplasm] → H+ [cytosol] + Cytosine [cytosol]. Cytosine transport in via proton symport (periplasm), no gene assigned.
- ATP C10H12N5O13P3 [cytosol] + Crotonobetaine [periplasm] + H2O [cytosol] → ADP C10H12N5O10P2 [cytosol] + H+ [cytosol] + Crotonobetaine [cytosol] + Phosphate [cytosol]. Crotonobetaine transport via ABC system (periplasm), no gene assigned.
- Crotonobetaine [periplasm] + H+ [periplasm] ⇌ H+ [cytosol] + Crotonobetaine [cytosol]. Cronobetaine outward transport (H+ antiport), no gene assigned.
- ATP C10H12N5O13P3 [cytosol] + cys-D [periplasm] + H2O [cytosol] → cys-D [cytosol] + ADP C10H12N5O10P2 [cytosol] + H+ [cytosol] + Phosphate [cytosol]. D-cysteine uptake via ABC system (periplasm), no gene assigned.
- Cytidine [periplasm] + H+ [periplasm] → H+ [cytosol] + Cytidine [cytosol]. Cytidine transport in via proton symport (periplasm), no gene assigned.
- ala-D [periplasm] + H+ [periplasm] → H+ [cytosol] + ala-D [cytosol]. D-alanine transport in via proton symport (periplasm), no gene assigned.
- Meso-2,6-Diaminoheptanedioate [periplasm] + ATP C10H12N5O13P3 [cytosol] + H2O [cytosol] → ADP C10H12N5O10P2 [cytosol] + H+ [cytosol] + Phosphate [cytosol] + Meso-2,6-Diaminoheptanedioate [cytosol]. M-diaminopimelic acid ABC transport (periplasm), no gene assigned.
- Deoxycytidine [periplasm] + H+ [periplasm] → H+ [cytosol] + Deoxycytidine [cytosol]. Deoxycytidine transport in via proton symport (periplasm), no gene assigned.
- 2-Dehydro-3-deoxy-D-gluconate [periplasm] + H+ [periplasm] ⇌ H+ [cytosol] + 2-Dehydro-3-deoxy-D-gluconate [cytosol]. 2-dehydro-3-deoxy-D-gluconate transport via proton symport, reversible (periplasm), no gene assigned.
- Deoxyguanosine [periplasm] + H+ [periplasm] → H+ [cytosol] + Deoxyguanosine [cytosol]. Deoxyguanosine transport in via proton symport (periplasm), no gene assigned.
- Deoxyinosine [periplasm] + H+ [periplasm] → H+ [cytosol] + Deoxyinosine [cytosol]. Deoxyinosine transport in via proton symport (periplasm), no gene assigned.
- H+ [periplasm] + ser-D [periplasm] → H+ [cytosol] + ser-D [cytosol]. D-serine transport in via proton symport (periplasm), no gene assigned.
- Deoxyuridine [periplasm] + H+ [periplasm] → H+ [cytosol] + Deoxyuridine [cytosol]. Deoxyuridine transport in via proton symport (periplasm), no gene assigned.
- Ethanolamine [periplasm] + H+ [periplasm] → H+ [cytosol] + Ethanolamine [cytosol]. Ethanolamine transport in via proton symport, no gene assigned.
- ATP C10H12N5O13P3 [cytosol] + Ethanesulfonate [periplasm] + H2O [cytosol] → ADP C10H12N5O10P2 [cytosol] + H+ [cytosol] + Ethanesulfonate [cytosol] + Phosphate [cytosol]. Ethanesulfonate transport via ABC system (periplasm), no gene assigned.
- D-Fructose 6-phosphate [periplasm] + 2 Phosphate [cytosol] → 2 Phosphate [periplasm] + D-Fructose 6-phosphate [cytosol]. Fructose-6-phosphate transport via phosphate antiport (periplasm), no gene assigned.
- Formate [periplasm] + H+ [periplasm] → H+ [cytosol] + Formate [cytosol]. Formate transport via proton symport (uptake only, periplasm), no gene assigned.
- Fructoselysine [periplasm] + H+ [periplasm] → H+ [cytosol] + Fructoselysine [cytosol]. Fructoselysine transport via proton symport (periplasm), no gene assigned.
- D-Fructuronate [periplasm] + H+ [periplasm] ⇌ H+ [cytosol] + D-Fructuronate [cytosol]. D-fructuronate transport via proton symport, reversible (periplasm), no gene assigned.
- D-Fructose [periplasm] + Phosphoenolpyruvate [cytosol] → Pyruvate [cytosol] + D-Fructose 6-phosphate [cytosol]. Fructose transport via PEP:Pyr PTS (f6p generating) (periplasm), no gene assigned.
- D-Fructose [periplasm] + Phosphoenolpyruvate [cytosol] → Pyruvate [cytosol] + D-Fructose 1-phosphate [cytosol]. D-fructose transport via PEP:Pyr PTS (periplasm), no gene assigned.
- fuc-L [periplasm] + H+ [periplasm] ⇌ H+ [cytosol] + fuc-L [cytosol]. L-fucose transport via proton symport (periplasm), no gene assigned.
- Fumarate [periplasm] + 3 H+ [periplasm] → 3 H+ [cytosol] + Fumarate [cytosol]. Fumarate transport via proton symport (3 H) (periplasm), no gene assigned.
- ATP C10H12N5O13P3 [cytosol] + Sn-Glycero-3-phosphoethanolamine [periplasm] + H2O [cytosol] → Sn-Glycero-3-phosphoethanolamine [cytosol] + ADP C10H12N5O10P2 [cytosol] + H+ [cytosol] + Phosphate [cytosol]. Sn-glycerol-3-phosphoethanolamine transport via ABC system (periplasm), no gene assigned.
- ATP C10H12N5O13P3 [cytosol] + Glycerophosphoglycerol [periplasm] + H2O [cytosol] → ADP C10H12N5O10P2 [cytosol] + H+ [cytosol] + Glycerophosphoglycerol [cytosol] + Phosphate [cytosol]. Sn-glycerol-3-phosphoglycerol transport via ABC system (periplasm), no gene assigned.
- D-Glucose 6-phosphate [periplasm] + 2 Phosphate [cytosol] → D-Glucose 6-phosphate [cytosol] + 2 Phosphate [periplasm]. Glucose-6-phosphate transport via phosphate antiport (periplasm), no gene assigned.
- galctn-L [periplasm] + H+ [periplasm] → H+ [cytosol] + galctn-L [cytosol]. L-galactonate transport via proton symport (periplasm), no gene assigned.
- galct-D [periplasm] + H+ [periplasm] ⇌ H+ [cytosol] + galct-D [cytosol]. D-galactarte transport via proton symport, reversible (periplasm), no gene assigned.
- D-Galacturonate [periplasm] + H+ [periplasm] ⇌ D-Galacturonate [cytosol] + H+ [cytosol]. D-galacturonate transport via proton symport, reversible (periplasm), no gene assigned.
- D-Galactose [periplasm] + H+ [periplasm] → H+ [cytosol] + D-Galactose [cytosol]. D-galactose transport in via proton symport (periplasm), no gene assigned.
- D-Gluconate [periplasm] + H+ [periplasm] ⇌ H+ [cytosol] + D-Gluconate [cytosol]. D-gluconate transport via proton symport, reversible (periplasm), no gene assigned.
- D-Glucarate [periplasm] + H+ [periplasm] ⇌ H+ [cytosol] + D-Glucarate [cytosol]. D-glucarate transport via proton symport, reversible (periplasm), no gene assigned.
- D-Glucuronate [periplasm] + H+ [periplasm] ⇌ H+ [cytosol] + D-Glucuronate [cytosol]. D-glucuronate transport via proton symport, reversible (periplasm), no gene assigned.
- ATP C10H12N5O13P3 [cytosol] + glc-D [periplasm] + H2O [cytosol] → ADP C10H12N5O10P2 [cytosol] + H+ [cytosol] + Phosphate [cytosol] + glc-D [cytosol]. D-glucose transport via ABC system (periplasm) (EC 3.6.3.17), no gene assigned.
- glc-D [periplasm] + Phosphoenolpyruvate [cytosol] → Pyruvate [cytosol] + D-Glucose 6-phosphate [cytosol]. D-glucose transport via PEP:Pyr PTS (periplasm), no gene assigned.
- glc-D [periplasm] + H+ [periplasm] → H+ [cytosol] + glc-D [cytosol]. D-glucose transport in via proton symport (periplasm), no gene assigned.
- ATP C10H12N5O13P3 [cytosol] + gln-L [periplasm] + H2O [cytosol] → ADP C10H12N5O10P2 [cytosol] + H+ [cytosol] + Phosphate [cytosol] + gln-L [cytosol]. L-glutamine transport via ABC system (periplasm) (EC 3.6.3.21), no gene assigned.
- glu-L [periplasm] + H+ [periplasm] ⇌ H+ [cytosol] + glu-L [cytosol]. L-glutamate transport via proton symport, reversible (periplasm), no gene assigned.
- 4-Aminobutanoate [cytosol] + glu-L [periplasm] ⇌ glu-L [cytosol] + 4-Aminobutanoate [periplasm]. 4-aminobutyrate/glutamate antiport (periplasm), no gene assigned.
- 4-Aminobutanoate [periplasm] + H+ [periplasm] → H+ [cytosol] + 4-Aminobutanoate [cytosol]. 4-aminobutyrate transport in via proton symport (periplasm), no gene assigned.
- glu-L [periplasm] + Sodium [periplasm] → glu-L [cytosol] + Sodium [cytosol]. Na+/glutamate symport (periplasm), no gene assigned.
- ATP C10H12N5O13P3 [cytosol] + Glycine betaine [periplasm] + H2O [cytosol] → ADP C10H12N5O10P2 [cytosol] + H+ [cytosol] + Glycine betaine [cytosol] + Phosphate [cytosol]. Glycine betaine transport via ABC system (periplasm), no gene assigned.
- Glycine betaine [periplasm] + H+ [periplasm] → H+ [cytosol] + Glycine betaine [cytosol]. Glycine betaine transport via proton symport (periplasm), no gene assigned.
- Glycerol 3-phosphate [periplasm] + Phosphate [cytosol] → Phosphate [periplasm] + Glycerol 3-phosphate [cytosol]. Glycerol-3-phosphate : phosphate antiporter (periplasm), no gene assigned.
- (R)-Glycerate [periplasm] + H+ [periplasm] ⇌ H+ [cytosol] + (R)-Glycerate [cytosol]. D-glycerate transport via proton symport, reversible (periplasm), no gene assigned.
- Glycolate C2H3O3 [periplasm] + H+ [periplasm] ⇌ H+ [cytosol] + Glycolate C2H3O3 [cytosol]. Glycolate transport via proton symport, reversible (periplasm), no gene assigned.
- Glycolate C2H3O3 [periplasm] + Sodium [periplasm] → Sodium [cytosol] + Glycolate C2H3O3 [cytosol]. Glycolate transport via sodium symport (periplasm), no gene assigned.
- Glycerol [cytosol] ⇌ Glycerol [periplasm]. Glycerol transport via channel (periplasm), no gene assigned.
- Glycine [periplasm] + H+ [periplasm] → H+ [cytosol] + Glycine [cytosol]. Glycine transport in via proton symport (periplasm), no gene assigned.
- Glycine [periplasm] + Sodium [periplasm] → Sodium [cytosol] + Glycine [cytosol]. Glycine transport in via sodium symport (periplasm), no gene assigned.
- Guanosine [periplasm] + H+ [periplasm] → H+ [cytosol] + Guanosine [cytosol]. Guanosine transport in via proton symport (periplasm), no gene assigned.
- Guanine [periplasm] + H+ [periplasm] → H+ [cytosol] + Guanine [cytosol]. Guanine transport in via proton symport (periplasm), no gene assigned.
- Guanine [periplasm] ⇌ Guanine [cytosol]. Guanine transport via diffusion (periplasm), no gene assigned.
- Hydrogen sulfide [cytosol] → Hydrogen sulfide [periplasm]. H2s transport (periplasm), no gene assigned.
- Hydrogen [periplasm] ⇌ Hydrogen [cytosol]. Hydrogen transport diffusion (periplasm), no gene assigned.
- 3-hydroxycinnamic acid [periplasm] + H+ [periplasm] ⇌ H+ [cytosol] + 3-hydroxycinnamic acid [cytosol]. 3-hydroxycinnamic acid transport via proton symport, reversible (periplasm), no gene assigned.
- ATP C10H12N5O13P3 [cytosol] + H2O [cytosol] + his-L [periplasm] → ADP C10H12N5O10P2 [cytosol] + H+ [cytosol] + his-L [cytosol] + Phosphate [cytosol]. L-histidine transport via ABC system (periplasm) (EC 3.6.3.21), no gene assigned.
- H+ [periplasm] + hom-L [cytosol] → H+ [cytosol] + hom-L [periplasm]. L-homoserineserine efflux via proton symport, no gene assigned.
- 3-(3-hydroxy-phenyl)propionate [periplasm] + H+ [periplasm] ⇌ H+ [cytosol] + 3-(3-hydroxy-phenyl)propionate [cytosol]. 3-(3-hydroxyphenyl)propionate transport via proton symport, reversible (periplasm), no gene assigned.
- Hypoxanthine [periplasm] ⇌ Hypoxanthine [cytosol]. Hypoxanthine transport (periplasm), no gene assigned.
- ATP C10H12N5O13P3 [cytosol] + H2O [cytosol] + ile-L [periplasm] → ADP C10H12N5O10P2 [cytosol] + H+ [cytosol] + Phosphate [cytosol] + ile-L [cytosol]. L-isoleucine transport via ABC system (periplasm), no gene assigned.
- H+ [periplasm] + ile-L [periplasm] ⇌ H+ [cytosol] + ile-L [cytosol]. L-isoleucine reversible transport via proton symport (periplasm), no gene assigned.
- H+ [periplasm] + Indole [periplasm] ⇌ Indole [cytosol] + H+ [cytosol]. Indole transport via proton symport, reversible (periplasm), no gene assigned.
- Myo-Inositol [periplasm] + Sodium [periplasm] → Sodium [cytosol] + Myo-Inositol [cytosol]. Na+/myo-inositol symporter (periplasm), no gene assigned.
- H+ [periplasm] + Inosine [periplasm] → H+ [cytosol] + Inosine [cytosol]. Inosine transport in via proton symport (periplasm), no gene assigned.
- ATP C10H12N5O13P3 [cytosol] + H2O [cytosol] + Isethionic acid [periplasm] → ADP C10H12N5O10P2 [cytosol] + H+ [cytosol] + Isethionic acid [cytosol] + Phosphate [cytosol]. Isethionate transport via ABC system (periplasm), no gene assigned.
- ATP C10H12N5O13P3 [cytosol] + H2O [cytosol] + KDO(2)-lipid IV(A) [cytosol] → ADP C10H12N5O10P2 [cytosol] + H+ [cytosol] + Phosphate [cytosol] + KDO(2)-lipid IV(A) [periplasm]. KDO(2)-lipid IV A transport via ABC system (periplasm), no gene assigned.
- H+ [periplasm] + Lactose C12H22O11 [periplasm] ⇌ H+ [cytosol] + Lactose C12H22O11 [cytosol]. Lactose transport via proton symport (periplasm), no gene assigned.
- ATP C10H12N5O13P3 [cytosol] + H2O [cytosol] + leu-L [periplasm] → leu-L [cytosol] + ADP C10H12N5O10P2 [cytosol] + H+ [cytosol] + Phosphate [cytosol]. L-leucine transport via ABC system (periplasm), no gene assigned.
- H+ [periplasm] + lyx-L [periplasm] → H+ [cytosol] + lyx-L [cytosol]. L-Lyxose transport via proton symport (periplasm), no gene assigned.
- H+ [periplasm] + lac-L [periplasm] ⇌ H+ [cytosol] + lac-L [cytosol]. L-lactate reversible transport via proton symport (periplasm), no gene assigned.
- 2 H+ [periplasm] + mal-D [periplasm] → 2 H+ [cytosol] + mal-D [cytosol]. D-Malate transport via proton symport (2 H) (periplasm), no gene assigned.
- ATP C10H12N5O13P3 [cytosol] + H2O [cytosol] + Maltopentaose [periplasm] → ADP C10H12N5O10P2 [cytosol] + H+ [cytosol] + Phosphate [cytosol] + Maltopentaose [cytosol]. Maltopentaose transport via ABC system (periplasm), no gene assigned.
- ATP C10H12N5O13P3 [cytosol] + H2O [cytosol] + Maltose C12H22O11 [periplasm] → ADP C10H12N5O10P2 [cytosol] + H+ [cytosol] + Phosphate [cytosol] + Maltose C12H22O11 [cytosol]. Maltose transport via ABC system (periplasm) (EC 3.6.3.19), no gene assigned.
- Maltose C12H22O11 [periplasm] + Phosphoenolpyruvate [cytosol] → Pyruvate [cytosol] + Maltose 6'-phosphate [cytosol]. Maltose transport via PEP:Pyr PTS (periplasm), no gene assigned.
- D-Mannose 6-phosphate [periplasm] + 2 Phosphate [cytosol] → D-Mannose 6-phosphate [cytosol] + 2 Phosphate [periplasm]. Mannose-6-phosphate transport via phosphate antiport (periplasm), no gene assigned.
- D-Mannose [periplasm] + Phosphoenolpyruvate [cytosol] → Pyruvate [cytosol] + D-Mannose 6-phosphate [cytosol]. D-mannose transport via PEP:Pyr PTS (periplasm), no gene assigned.
- ATP C10H12N5O13P3 [cytosol] + H2O [cytosol] + met-D [periplasm] → ADP C10H12N5O10P2 [cytosol] + H+ [cytosol] + Phosphate [cytosol] + met-D [cytosol]. D-methionine transport via ABC system (periplasm), no gene assigned.
- ATP C10H12N5O13P3 [cytosol] + H2O [cytosol] + metsox-R-L [periplasm] → metsox-R-L [cytosol] + ADP C10H12N5O10P2 [cytosol] + H+ [cytosol] + Phosphate [cytosol]. L-methionine R-oxide transport via ABC system (periplasm), no gene assigned.
- H+ [periplasm] + S-Methyl-L-methionine [periplasm] → H+ [cytosol] + S-Methyl-L-methionine [cytosol]. S-methylmethionine permease (periplasm), no gene assigned.
- D-Mannitol [periplasm] + Phosphoenolpyruvate [cytosol] → Pyruvate [cytosol] + D-Mannitol 1-phosphate [cytosol]. Mannitol transport via PEP:Pyr PTS (periplasm), no gene assigned.
- H+ [periplasm] + Manganese [periplasm] → H+ [cytosol] + Manganese [cytosol]. Manganese (Mn+2) transport in via proton symport (periplasm), no gene assigned.
- ATP C10H12N5O13P3 [cytosol] + H2O [cytosol] + Methanesulfonate [periplasm] → Methanesulfonate [cytosol] + ADP C10H12N5O10P2 [cytosol] + H+ [cytosol] + Phosphate [cytosol]. Methanesulfonate transport via ABC system (periplasm), no gene assigned.
- NMN C11H14N2O8P [periplasm] → NMN C11H14N2O8P [cytosol]. NMN permease (periplasm), no gene assigned.
- H2O [cytosol] + NMN C11H14N2O8P [periplasm] → H+ [cytosol] + Alpha-D-Ribose 5-phosphate [cytosol] + Nicotinamide [cytosol]. NMN transport via NMN glycohydrolase (periplasm) (EC 3.2.2.14), no gene assigned.
- ATP C10H12N5O13P3 [cytosol] + H2O [cytosol] + 1,2-didodecanoyl-sn-glycerol 3-phosphate [cytosol] → ADP C10H12N5O10P2 [cytosol] + H+ [cytosol] + 1,2-didodecanoyl-sn-glycerol 3-phosphate [periplasm] + Phosphate [cytosol]. Phosphatidate transport via ABC system (n-C12:0, periplasm), no gene assigned.
- ATP C10H12N5O13P3 [cytosol] + H2O [cytosol] + 1,2-ditetradecanoyl-sn-glycerol 3-phosphate [cytosol] → 1,2-ditetradecanoyl-sn-glycerol 3-phosphate [periplasm] + ADP C10H12N5O10P2 [cytosol] + H+ [cytosol] + Phosphate [cytosol]. Phosphatidate transport via ABC system (n-C14:0, periplasm), no gene assigned.
- ATP C10H12N5O13P3 [cytosol] + H2O [cytosol] + 1,2-ditetradec-7-enoyl-sn-glycerol 3-phosphate [cytosol] → ADP C10H12N5O10P2 [cytosol] + H+ [cytosol] + 1,2-ditetradec-7-enoyl-sn-glycerol 3-phosphate [periplasm] + Phosphate [cytosol]. Phosphatidate transport via ABC system (n-C14:1, periplasm), no gene assigned.
- ATP C10H12N5O13P3 [cytosol] + H2O [cytosol] + 1,2-dihexadecanoyl-sn-glycerol 3-phosphate [cytosol] → ADP C10H12N5O10P2 [cytosol] + H+ [cytosol] + Phosphate [cytosol] + 1,2-dihexadecanoyl-sn-glycerol 3-phosphate [periplasm]. Phosphatidate transport via ABC system (n-C16:0, periplasm), no gene assigned.
- ATP C10H12N5O13P3 [cytosol] + H2O [cytosol] + 1,2-dioctadecanoyl-sn-glycerol 3-phosphate [cytosol] → ADP C10H12N5O10P2 [cytosol] + H+ [cytosol] + 1,2-dioctadecanoyl-sn-glycerol 3-phosphate [periplasm] + Phosphate [cytosol]. Phosphatidate transport via ABC system (n-C18:0, periplasm), no gene assigned.
- ATP C10H12N5O13P3 [cytosol] + H2O [cytosol] + 1,2-dioctadec-11-enoyl-sn-glycerol 3-phosphate [cytosol] → ADP C10H12N5O10P2 [cytosol] + H+ [cytosol] + 1,2-dioctadec-11-enoyl-sn-glycerol 3-phosphate [periplasm] + Phosphate [cytosol]. Phosphatidate transport via ABC system (n-C18:1, periplasm), no gene assigned.
- ATP C10H12N5O13P3 [cytosol] + H2O [cytosol] + Phosphatidylethanolamine (didodecanoyl, n-C12:0) [cytosol] → ADP C10H12N5O10P2 [cytosol] + H+ [cytosol] + Phosphate [cytosol] + Phosphatidylethanolamine (didodecanoyl, n-C12:0) [periplasm]. Phosphatidylethanolamine transport via ABC system (n-C12:0, periplasm), no gene assigned.
- ATP C10H12N5O13P3 [cytosol] + H2O [cytosol] + Phosphatidylethanolamine (ditetradecanoyl, n-C14:0) [cytosol] → ADP C10H12N5O10P2 [cytosol] + H+ [cytosol] + Phosphatidylethanolamine (ditetradecanoyl, n-C14:0) [periplasm] + Phosphate [cytosol]. Phosphatidylethanolamine transport via ABC system (n-C14:0, periplasm), no gene assigned.
- ATP C10H12N5O13P3 [cytosol] + H2O [cytosol] + Phosphatidylethanolamine (dihexadecanoyl, n-C16:0) [cytosol] → ADP C10H12N5O10P2 [cytosol] + H+ [cytosol] + Phosphate [cytosol] + Phosphatidylethanolamine (dihexadecanoyl, n-C16:0) [periplasm]. Phosphatidylethanolamine transport via ABC system (n-C16:0, periplasm), no gene assigned.
- ATP C10H12N5O13P3 [cytosol] + H2O [cytosol] + Phosphatidylethanolamine (dioctadecanoyl, n-C18:0) [cytosol] → Phosphatidylethanolamine (dioctadecanoyl, n-C18:0) [periplasm] + ADP C10H12N5O10P2 [cytosol] + H+ [cytosol] + Phosphate [cytosol]. Phosphatidylethanolamine transport via ABC system (n-C18:0, periplasm), no gene assigned.
- ATP C10H12N5O13P3 [cytosol] + H2O [cytosol] + Phosphatidylglycerol (didodecanoyl, n-C12:0) [cytosol] → ADP C10H12N5O10P2 [cytosol] + H+ [cytosol] + Phosphatidylglycerol (didodecanoyl, n-C12:0) [periplasm] + Phosphate [cytosol]. Phosphatidylglycerol transport via ABC system (n-C12:0, periplasm), no gene assigned.
- ATP C10H12N5O13P3 [cytosol] + H2O [cytosol] + Phosphatidylglycerol (ditetradecanoyl, n-C14:0) [cytosol] → Phosphatidylglycerol (ditetradecanoyl, n-C14:0) [periplasm] + ADP C10H12N5O10P2 [cytosol] + H+ [cytosol] + Phosphate [cytosol]. Phosphatidylglycerol transport via ABC system (n-C14:0, periplasm), no gene assigned.
- ATP C10H12N5O13P3 [cytosol] + H2O [cytosol] + Phosphatidylglycerol (dioctadecanoyl, n-C18:0) [cytosol] → ADP C10H12N5O10P2 [cytosol] + H+ [cytosol] + Phosphatidylglycerol (dioctadecanoyl, n-C18:0) [periplasm] + Phosphate [cytosol]. Phosphatidylglycerol transport via ABC system (n-C18:0, periplasm), no gene assigned.
- ATP C10H12N5O13P3 [cytosol] + H2O [cytosol] + Phosphatidylglycerophosphate (didodecanoyl, n-C12:0) [cytosol] → Phosphatidylglycerophosphate (didodecanoyl, n-C12:0) [periplasm] + ADP C10H12N5O10P2 [cytosol] + H+ [cytosol] + Phosphate [cytosol]. Phosphatidylglycerophosphate transport via ABC system (n-C12:0, periplasm), no gene assigned.
- ATP C10H12N5O13P3 [cytosol] + H2O [cytosol] + Phosphatidylglycerophosphate (ditetradecanoyl, n-C14:0) [cytosol] → ADP C10H12N5O10P2 [cytosol] + H+ [cytosol] + Phosphatidylglycerophosphate (ditetradecanoyl, n-C14:0) [periplasm] + Phosphate [cytosol]. Phosphatidylglycerophosphate transport via ABC system (n-C14:0, periplasm), no gene assigned.
- ATP C10H12N5O13P3 [cytosol] + H2O [cytosol] + Phosphatidylglycerophosphate (dihexadecanoyl, n-C16:0) [cytosol] → ADP C10H12N5O10P2 [cytosol] + Phosphatidylglycerophosphate (dihexadecanoyl, n-C16:0) [periplasm] + H+ [cytosol] + Phosphate [cytosol]. Phosphatidylglycerophosphate transport via ABC system (n-C16:0, periplasm), no gene assigned.
- ATP C10H12N5O13P3 [cytosol] + H2O [cytosol] + Phosphatidylglycerophosphate (dihexadec-9-enoyl, n-C16:1) [cytosol] → ADP C10H12N5O10P2 [cytosol] + H+ [cytosol] + Phosphatidylglycerophosphate (dihexadec-9-enoyl, n-C16:1) [periplasm] + Phosphate [cytosol]. Phosphatidylglycerophosphate transport via ABC system (n-C16:1, periplasm), no gene assigned.
- ATP C10H12N5O13P3 [cytosol] + H2O [cytosol] + Phosphatidylglycerophosphate (dioctadecanoyl, n-C18:0) [cytosol] → ADP C10H12N5O10P2 [cytosol] + Phosphatidylglycerophosphate (dioctadecanoyl, n-C18:0) [periplasm] + H+ [cytosol] + Phosphate [cytosol]. Phosphatidylglycerophosphate transport via ABC system (n-C18:0, periplasm), no gene assigned.
- ATP C10H12N5O13P3 [cytosol] + H2O [cytosol] + Phosphatidylglycerophosphate (dioctadec-11-enoyl, n-C18:1) [cytosol] → ADP C10H12N5O10P2 [cytosol] + H+ [cytosol] + Phosphatidylglycerophosphate (dioctadec-11-enoyl, n-C18:1) [periplasm] + Phosphate [cytosol]. Phosphatidylglycerophosphate transport via ABC system (n-C18:1, periplasm), no gene assigned.
- Propanal [cytosol] ⇌ Propanal [periplasm]. Propanal transport via channel (periplasm), no gene assigned.
- ATP C10H12N5O13P3 [cytosol] + H2O [cytosol] + L-Prolinylglycine [periplasm] → ADP C10H12N5O10P2 [cytosol] + H+ [cytosol] + Phosphate [cytosol] + L-Prolinylglycine [cytosol]. L-Prolinylglycine (Pro-Gly) transport via ABC system (periplasm), no gene assigned.
- Sodium [periplasm] + pro-L [periplasm] → pro-L [cytosol] + Sodium [cytosol]. Na+/Proline-L symporter (periplasm), no gene assigned.
- ATP C10H12N5O13P3 [cytosol] + H2O [cytosol] + Putrescine [periplasm] → Putrescine [cytosol] + ADP C10H12N5O10P2 [cytosol] + H+ [cytosol] + Phosphate [cytosol]. Putrescine transport via ABC system (periplasm) (EC 3.6.3.31), no gene assigned.
- Ornithine [cytosol] + Putrescine [periplasm] ⇌ Putrescine [cytosol] + Ornithine [periplasm]. Putrescine/ornithine antiporter (periplasm), no gene assigned.
- ATP C10H12N5O13P3 [cytosol] + H2O [cytosol] + Ornithine [periplasm] → ADP C10H12N5O10P2 [cytosol] + H+ [cytosol] + Phosphate [cytosol] + Ornithine [cytosol]. Ornithine transport via ABC system (periplasm) (EC 3.6.3.21), no gene assigned.
- H+ [periplasm] + L-Rhamnose [periplasm] → H+ [cytosol] + L-Rhamnose [cytosol]. L-rhamnose transport via proton symport (periplasm), no gene assigned.
- Phosphoenolpyruvate [cytosol] + sbt-D [periplasm] → D-Sorbitol 6-phosphate [cytosol] + Pyruvate [cytosol]. D-sorbitol transport via PEP:Pyr PTS (periplasm), no gene assigned.
- H+ [periplasm] + ser-L [periplasm] ⇌ H+ [cytosol] + ser-L [cytosol]. L-serine reversible transport via proton symport (periplasm), no gene assigned.
- Sodium [periplasm] + ser-L [periplasm] → Sodium [cytosol] + ser-L [cytosol]. L-serine via sodium symport (periplasm), no gene assigned.
- Phosphoenolpyruvate [cytosol] + Sucrose C12H22O11 [periplasm] → Pyruvate [cytosol] + Sucrose 6-phosphate [cytosol]. Sucrose transport via PEP:Pyr  (periplasm), no gene assigned.
- ATP C10H12N5O13P3 [cytosol] + H2O [cytosol] + Sulfoacetate [periplasm] → ADP C10H12N5O10P2 [cytosol] + H+ [cytosol] + Phosphate [cytosol] + Sulfoacetate [cytosol]. Sulfoacetate transport via ABC system (periplasm), no gene assigned.
- ATP C10H12N5O13P3 [cytosol] + H2O [cytosol] + Taurine C2H7NO3S [periplasm] → ADP C10H12N5O10P2 [cytosol] + H+ [cytosol] + Taurine C2H7NO3S [cytosol] + Phosphate [cytosol]. Taurine transport via ABC system (periplasm) (EC 3.6.3.36), no gene assigned.
- ATP C10H12N5O13P3 [cytosol] + H2O [cytosol] + Thiamin [periplasm] → ADP C10H12N5O10P2 [cytosol] + H+ [cytosol] + Thiamin [cytosol] + Phosphate [cytosol]. Thiamine transport via ABC system (periplasm), no gene assigned.
- ATP C10H12N5O13P3 [cytosol] + H2O [cytosol] + thr-L [periplasm] → ADP C10H12N5O10P2 [cytosol] + thr-L [cytosol] + H+ [cytosol] + Phosphate [cytosol]. L-threonine transport via ABC system (periplasm), no gene assigned.
- H+ [periplasm] + thr-L [periplasm] ⇌ thr-L [cytosol] + H+ [cytosol]. L-threonine reversible transport via proton symport (periplasm), no gene assigned.
- Sodium [periplasm] + thr-L [periplasm] → thr-L [cytosol] + Sodium [cytosol]. L-threonine  via sodium symport (periplasm), no gene assigned.
- H+ [periplasm] + Uracil [periplasm] → H+ [cytosol] + Uracil [cytosol]. Uracil transport in via proton symport (periplasm), no gene assigned.
- Urea CH4N2O [periplasm] ⇌ Urea CH4N2O [cytosol]. Urea transport via facilitate diffusion (periplasm), no gene assigned.
- H+ [periplasm] + Uridine [periplasm] → H+ [cytosol] + Uridine [cytosol]. Uridine transport in via proton symport (periplasm), no gene assigned.
- H+ [periplasm] + val-L [periplasm] ⇌ H+ [cytosol] + val-L [cytosol]. L-valine reversible transport via proton symport (periplasm), no gene assigned.
- H+ [periplasm] + Xanthine [periplasm] → H+ [cytosol] + Xanthine [cytosol]. Xanthine transport in via proton symport (periplasm), no gene assigned.
- Xanthine [periplasm] ⇌ Xanthine [cytosol]. Xanthine reversible transport (periplasm), no gene assigned.
- H+ [periplasm] + Xanthosine [periplasm] ⇌ H+ [cytosol] + Xanthosine [cytosol]. Xanthosine transport via proton symport (periplasm), no gene assigned.
- H+ [periplasm] + xylu-L [periplasm] → H+ [cytosol] + xylu-L [cytosol]. L-xylulose transport in via proton symport (periplasm), no gene assigned.
- ATP C10H12N5O13P3 [cytosol] + H2O [cytosol] + xyl-D [periplasm] → ADP C10H12N5O10P2 [cytosol] + H+ [cytosol] + xyl-D [cytosol] + Phosphate [cytosol]. D-xylose transport via ABC system (periplasm), no gene assigned.
- H+ [periplasm] + xyl-D [periplasm] → H+ [cytosol] + xyl-D [cytosol]. D-xylose transport in via proton symport (periplasm), no gene assigned.
- 1,5-Diaminopentane [cytosol] + H+ [periplasm] + lys-L [periplasm] → H+ [cytosol] + 1,5-Diaminopentane [periplasm] + lys-L [cytosol]. Lysine/Cadaverine antiporter (periplasm), no gene assigned.
- H+ [periplasm] + lys-L [cytosol] → H+ [cytosol] + lys-L [periplasm]. L-lysine transport out via proton antiport (cytoplasm to periplasm), no gene assigned.
- ATP C10H12N5O13P3 [cytosol] + H2O [cytosol] + lys-L [periplasm] → ADP C10H12N5O10P2 [cytosol] + H+ [cytosol] + Phosphate [cytosol] + lys-L [cytosol]. L-lysine transport via ABC system (periplasm) (EC 3.6.3.21), no gene assigned.
- H+ [periplasm] + lys-L [periplasm] → H+ [cytosol] + lys-L [cytosol]. L-lysine transport in via proton symport (periplasm), no gene assigned.
- Citrate [periplasm] + Succinate [cytosol] → Succinate [periplasm] + Citrate [cytosol]. Citrate transport via succinate antiport (periplasm), no gene assigned.
- 2 H+ [periplasm] + Succinate [periplasm] → Succinate [cytosol] + 2 H+ [cytosol]. Succinate transport via proton symport (2 H) (periplasm), no gene assigned.
- H+ [periplasm] + Succinate [cytosol] → H+ [cytosol] + Succinate [periplasm]. Succinate transport out via proton antiport (periplasm), no gene assigned.
- 3 H+ [periplasm] + Succinate [periplasm] → Succinate [cytosol] + 3 H+ [cytosol]. Succintate transport via proton symport (3 H) (periplasm), no gene assigned.
- Succinate [cytosol] + tartr-L [periplasm] ⇌ tartr-L [cytosol] + Succinate [periplasm]. Tartrate/succinate antiporter (periplasm), no gene assigned.
- ATP C10H12N5O13P3 [cytosol] + cys-L [periplasm] + H2O [cytosol] → ADP C10H12N5O10P2 [cytosol] + H+ [cytosol] + cys-L [cytosol] + Phosphate [cytosol]. L-cysteine uptake via ABC system (periplasm) (EC 3.6.3.21), no gene assigned.
- cys-L [cytosol] → cys-L [periplasm]. L-cysteine export via facilitated transport, no gene assigned.
- H+ [periplasm] + Melibiose C12H22O11 [periplasm] → H+ [cytosol] + Melibiose C12H22O11 [cytosol]. Melibiose transport in via symport (periplasm), no gene assigned.
- H+ [periplasm] + Melibiose C12H22O11 [cytosol] → H+ [cytosol] + Melibiose C12H22O11 [periplasm]. Melibiose transport in via antiport (periplasm), no gene assigned.